One subsystem of L_lactis_310 (DriesClose/Validation-PaRMMoSaHN), a genome-scale metabolic model of an organism or community that the file does not name: 4 reactions and 1 gene.

reaction | equation | compartment | EC | gene rule | PMID
D-glucuronate aldose-ketose-isomerase | Glucuronate <-> D-Fructuronate | cytosol | 5.3.1.12 | MAHDIM_09190 | -
D-glucuronate aldose-ketose-isomerase | beta-D-Glucuronic acid <-> D-Fructuronate | cytosol | 5.3.1.12 | MAHDIM_09190 | -
D-Galacturonate aldose-ketose-isomerase | D-Galacturonate <-> D-Tagaturonate | cytosol | 5.3.1.12 | MAHDIM_09190 | -
D-Galacturonate aldose-ketose-isomerase | galacturonate <-> D-Tagaturonate | cytosol | 5.3.1.12 | MAHDIM_09190 | -

Subsystem: beta-D-glucuronide and D-glucuronate degradation